Protein processing in endoplasmic reticulum - Nostoc sp. ATCC 53789
KEGG pathway nost04141
Organism: Nostoc sp. ATCC 53789 (Prokaryotes > Bacteria > Cyanobacteriota > Nostoc)
Projected from a reference pathway through KEGG orthologs, so not all of it need apply to this organism.
Class: Genetic Information Processing > Folding, sorting and degradation

## Genes
htpG (GJB62_23325): (GenBank) molecular chaperone HtpG [K04079]
GJB62_02645: Hsp20 family protein [K13993]
GJB62_05250: Hsp20 family protein [K13993]
GJB62_06735: Hsp20 family protein [K13993]
GJB62_34115: Hsp20 family protein [K13993]
